Cardiolipin Biosynthesis CL(18:2(9Z,12Z)/22:5(7Z,10Z,13Z,16Z,19Z)/22:6(4Z,7Z,10Z,13Z,16Z,19Z)/20:3(11Z,14Z,17Z)) (SMP0254637)

Organism: Homo sapiens
Category: Metabolite Pathway / Metabolic

Summary
Cardiolipin (CL) is an important component of the inner mitochondrial membrane where it constitutes about 20% of the total lipid composition. It is essential for the optimal function of numerous enzymes that are involved in mitochondrial energy metabolism (Wikipedia). Cardiolipin biosynthesis occurs mainly in the mitochondria, but there also exists an alternative synthesis route for CDP-diacylglycerol that takes place in the endoplasmic reticulum. This second route may supplement this pathway. All membrane-localized enzymes are coloured dark green in the image. First, dihydroxyacetone phosphate (or glycerone phosphate) from glycolysis is used by the cytosolic enzyme glycerol-3-phosphate dehydrogenase [NAD(+)] to synthesize sn-glycerol 3-phosphate. Second, the mitochondrial outer membrane enzyme glycerol-3-phosphate acyltransferase esterifies an acyl-group to the sn-1 position of sn-glycerol 3-phosphate to form 1-acyl-sn-glycerol 3-phosphate (lysophosphatidic acid or LPA). Third, the enzyme 1-acyl-sn-glycerol-3-phosphate acyltransferase converts LPA into phosphatidic acid (PA or 1,2-diacyl-sn-glycerol 3-phosphate) by esterifying an acyl-group to the sn-2 position of the glycerol backbone. PA is then transferred to the inner mitochondrial membrane to continue cardiolipin synthesis. Fourth, magnesium-dependent phosphatidate cytidylyltransferase catalyzes the conversion of PA into CDP-diacylglycerol. Fifth, CDP-diacylglycerol--glycerol-3-phosphate 3-phosphatidyltransferase synthesizes phosphatidylglycerophosphate (PGP). Sixth, phosphatidylglycerophosphatase and protein-tyrosine phosphatase dephosphorylates PGP to form phosphatidylglycerol (PG). Last, cardiolipin synthase catalyzes the synthesis of cardiolipin by transferring a phosphatidyl group from a second CDP-diacylglycerol to PG. It requires a divalent metal cation cofactor.

Reactions among these elements
1. Dihydroxyacetone phosphate + NADH => Glycerol 3-phosphate + NAD; enzyme: Glycerol-3-phosphate dehydrogenase [NAD(+)], cytoplasmic (GPD1)
2. Linoleoyl-CoA + Glycerol 3-phosphate => Coenzyme A + LysoPA(18:2(9Z,12Z)/0:0); enzyme: Glycerol-3-phosphate acyltransferase (GPAM), glycerol-3-phosphate acyltransferase
3. LysoPA(18:2(9Z,12Z)/0:0) + Clupanodonoyl-CoA => PA(18:2(9Z,12Z)/22:5(7Z,10Z,13Z,16Z,19Z)) + Coenzyme A; enzyme: 1-Acyl-sn-glycerol-3-phosphate acyltransferase epsilon (AGPAT5)
4. Cytidine triphosphate + PA(18:2(9Z,12Z)/22:5(7Z,10Z,13Z,16Z,19Z)) => Pyrophosphate + CDP-DG(18:2(9Z,12Z)/22:5(7Z,10Z,13Z,16Z,19Z)); enzyme: Phosphatidate cytidylyltransferase 2 (CDS2)
5. CDP-DG(18:2(9Z,12Z)/22:5(7Z,10Z,13Z,16Z,19Z)) + Glycerol 3-phosphate => PGP(18:2(9Z,12Z)/22:5(7Z,10Z,13Z,16Z,19Z)) + Cytidine monophosphate; enzyme: CDP-diacylglycerol--glycerol-3-phosphate 3-phosphatidyltransferase, mitochondrial (PGS1)

Proteins
Glycerol-3-phosphate dehydrogenase [NAD(+)], cytoplasmic (GPD1, P21695); 1-Acyl-sn-glycerol-3-phosphate acyltransferase epsilon (AGPAT5, Q9NUQ2); Phosphatidate cytidylyltransferase 2 (CDS2, O95674); CDP-diacylglycerol--glycerol-3-phosphate 3-phosphatidyltransferase, mitochondrial (PGS1, Q32NB8); Phosphatidylglycerophosphatase and protein-tyrosine phosphatase 1 (PTPMT1, Q8WUK0); Cardiolipin synthase (CRLS1, Q9UJA2); Glycerol-3-phosphate acyltransferase

Genes in the diagram
GPAM

Metabolites
CDP-DG(18:2(9Z,12Z)/22:5(7Z,10Z,13Z,16Z,19Z)); Clupanodonoyl-CoA; Coenzyme A; Cytidine monophosphate; Cytidine triphosphate; Dihydroxyacetone phosphate; Glycerol 3-phosphate; Hydrogen Ion; Linoleoyl-CoA; LysoPA(18:2(9Z,12Z)/0:0); NAD; NADH; PA(18:2(9Z,12Z)/22:5(7Z,10Z,13Z,16Z,19Z)); PG(16:0/16:0); PGP(18:2(9Z,12Z)/22:5(7Z,10Z,13Z,16Z,19Z)); Phosphate; Pyrophosphate; Water

References
PMID 16678169, PMID 21173190, PMID 22409430, PMID 18238778, PMID 16460752, PMID 24549054, PMID 7772607, PMID 14702039, PMID 17974005